A KEGG organism pathway
Organism: Anopheles maculipalpis (Eukaryotes > Animals > Insects > Diptera)
The steps and any description are KEGG's general ones. This genome's genes are matched to them by orthology.
Only part of this genome's gene assignments is listed here. (part 6 of 9)

Further reactions:
  Glycine <=> L-2-Amino-3-oxobutanoic acid. Acetyl-CoA + Glycine <=> CoA + L-2-Amino-3-oxobutanoic acid (R00371, EC 2.3.1.29). Catalysed by glycine C-acetyltransferase: Gcat (126561031).
  Glycine <=> L-Threonine. L-Threonine <=> Glycine + Acetaldehyde (R00751, EC 4.1.2.48). Catalysed by threonine aldolase: 126558284.
  L-Threonine <=> L-2-Amino-3-oxobutanoic acid. L-Threonine + NAD+ <=> L-2-Amino-3-oxobutanoic acid + NADH + H+ (R01465, EC 1.1.1.103). Catalysed by threonine 3-dehydrogenase: Tdh (126556164).
  D-Aspartate <=> Oxaloacetate. D-Aspartate + H2O + Oxygen <=> Oxaloacetate + Ammonia + Hydrogen peroxide (R00359, EC 1.4.3.1). Catalysed by D-aspartate oxidase: Daao1 (126562565).
  Acetate <=> Acetyl adenylate. ATP + Acetate <=> Diphosphate + Acetyl adenylate (R00316, EC 6.2.1.1). Catalysed by acetyl-CoA synthetase: AcCoAS.
  Acetyl adenylate <=> Acetyl-CoA. Acetyl adenylate + CoA <=> AMP + Acetyl-CoA (R00236, EC 6.2.1.1). Catalysed by acetyl-CoA synthetase: AcCoAS.
  Acetaldehyde <=> Acetate. Acetaldehyde + NAD+ + H2O <=> Acetate + NADH + H+ (R00710, EC 1.2.1.3). Catalysed by aldehyde dehydrogenase (NAD+): Aldh, 126557866, 126565151; aldehyde dehydrogenase family 7 member A1: Aldh7A1.
  Acetaldehyde <=> Acetate. Acetaldehyde + NADP+ + H2O <=> Acetate + NADPH + H+ (R00711, EC 1.2.1.5). Catalysed by aldehyde dehydrogenase (NAD(P)+): Aldh-III.
  Acetyl phosphate <=> Acetate. Acetyl phosphate + H2O <=> Acetate + Orthophosphate (R00317, EC 3.6.1.7). Catalysed by acylphosphatase: 126559316, 126565679.
  Pyruvate <=> Acetyl-CoA. Pyruvate + CoA + NAD+ <=> Acetyl-CoA + CO2 + NADH + H+ (R00209, EC 1.2.1.104). Catalysed by pyruvate dehydrogenase E1 component subunit alpha: 126558220, 126562347; pyruvate dehydrogenase E1 component subunit beta: Pdhb (126556191); dihydrolipoyl dehydrogenase: 126568145; pyruvate dehydrogenase E2 component (dihydrolipoyllysine-residue acetyltransferase): muc (126564532).
  Pyruvate <=> (S)-Lactate. (S)-Lactate + NAD+ <=> Pyruvate + NADH + H+ (R00703, EC 1.1.1.27). Catalysed by L-lactate dehydrogenase: 126562572.
  Pyruvate <=> L-Cysteine. L-Cysteine + H2O <=> Hydrogen sulfide + Pyruvate + Ammonia (R00782, EC 4.4.1.1, 4.4.1.13). Catalysed by kynurenine---oxoglutarate transaminase / cysteine-S-conjugate beta-lyase / glutamine---phenylpyruvate transaminase: Kyat; cystathionine gamma-lyase: Cth.
  L-Cystine <=> Thiocysteine. L-Cystine + H2O <=> Pyruvate + Ammonia + Thiocysteine (R02408, EC 4.4.1.1, 4.4.1.13). Catalysed by kynurenine---oxoglutarate transaminase / cysteine-S-conjugate beta-lyase / glutamine---phenylpyruvate transaminase: Kyat; cystathionine gamma-lyase: Cth.
  L-Cysteate <=> 3-Sulfopyruvate. L-Cysteate + 2-Oxoglutarate <=> 3-Sulfopyruvate + L-Glutamate (R02433, EC 2.6.1.1). Catalysed by aspartate aminotransferase, cytoplasmic: Got1; aspartate aminotransferase, mitochondrial: Got2.
  3-Sulfinylpyruvate <=> 3-Sulfino-L-alanine. 3-Sulfino-L-alanine + 2-Oxoglutarate <=> 3-Sulfinylpyruvate + L-Glutamate (R02619, EC 2.6.1.1). Catalysed by aspartate aminotransferase, cytoplasmic: Got1; aspartate aminotransferase, mitochondrial: Got2.
  3-Sulfino-L-alanine <=> L-Cysteine. L-Cysteine + Oxygen <=> 3-Sulfino-L-alanine (R00893, EC 1.13.11.20). Catalysed by cysteine dioxygenase: 126562831.
  L-Cysteine + [Enzyme]-cysteine <=> [Enzyme]-S-sulfanylcysteine. [Enzyme]-cysteine + L-Cysteine <=> [Enzyme]-S-sulfanylcysteine + L-Alanine (R07460, EC 2.8.1.7). Catalysed by cysteine desulfurase: Nfs1 (126564695).
  3-Sulfino-L-alanine <=> Hypotaurine. 3-Sulfino-L-alanine <=> Hypotaurine + CO2 (R02466, EC 4.1.1.15, 4.1.1.29). Catalysed by glutamate decarboxylase: Gad1; sulfinoalanine decarboxylase / aspartate 1-decarboxylase: black, 126567177.
  Taurine <=> L-Cysteate. L-Cysteate <=> Taurine + CO2 (R01682, EC 4.1.1.15, 4.1.1.29). Catalysed by glutamate decarboxylase: Gad1; sulfinoalanine decarboxylase / aspartate 1-decarboxylase: black, 126567177.
  Mercaptopyruvate <=> L-Cysteine. L-Cysteine + 2-Oxoglutarate <=> Mercaptopyruvate + Glutamate (R00896, EC 2.6.1.1). Catalysed by aspartate aminotransferase, cytoplasmic: Got1; aspartate aminotransferase, mitochondrial: Got2.
  Phosphoenolpyruvate <=> Pyruvate. Nucleoside triphosphate + Pyruvate <=> NDP + Phosphoenolpyruvate (R02320, EC 2.7.1.40). Catalysed by pyruvate kinase: 126557705.
  2-Oxoglutarate <=> Succinyl-CoA. 2-Oxoglutarate + CoA + NAD+ <=> Succinyl-CoA + CO2 + NADH + H+ (R08549, EC 1.2.1.105). Catalysed by 2-oxoglutarate dehydrogenase E1 component: Nc73EF; dihydrolipoyl dehydrogenase: 126568145; 2-oxoglutarate dehydrogenase E2 component (dihydrolipoamide succinyltransferase): 126557861.
  D-Glutamate <=> D-Glutamine. D-Glutamine + H2O <=> D-Glutamate + Ammonia (R01579, EC 3.5.1.2). Catalysed by glutaminase: GLS.
  2-Methylpropanoyl-CoA <=> 2-Methylprop-2-enoyl-CoA. 2-Methylpropanoyl-CoA + Acceptor <=> 2-Methylprop-2-enoyl-CoA + Reduced acceptor (R02661, EC 1.3.8.1, 1.3.8.5, 1.3.8.7). Catalysed by butyryl-CoA dehydrogenase: Arc42, 126564788; acyl-CoA dehydrogenase: Mcad; short-chain 2-methylacyl-CoA dehydrogenase: 126564754.
  2-Methylprop-2-enoyl-CoA <=> (S)-3-Hydroxyisobutyryl-CoA. 2-Methylprop-2-enoyl-CoA + H2O <=> (S)-3-Hydroxyisobutyryl-CoA (R04224, EC 4.2.1.17). Catalysed by enoyl-CoA hydratase: Echs1; enoyl-CoA hydratase / long-chain 3-hydroxyacyl-CoA dehydrogenase: Mtpalpha.
  (S)-3-Hydroxyisobutyryl-CoA <=> (S)-3-Hydroxyisobutyrate. (S)-3-Hydroxyisobutyryl-CoA + H2O <=> CoA + (S)-3-Hydroxyisobutyrate (R05064, EC 3.1.2.4). Catalysed by 3-hydroxyisobutyryl-CoA hydrolase: Hibch.
  (S)-3-Hydroxyisobutyrate <=> (S)-Methylmalonate semialdehyde. (S)-3-Hydroxyisobutyrate + NAD+ <=> (S)-Methylmalonate semialdehyde + NADH + H+ (R05066, EC 1.1.1.31). Catalysed by 3-hydroxyisobutyrate/3-hydroxypropionate dehydrogenase: 126562588.
  (S)-Methylmalonate semialdehyde <=> Propanoyl-CoA. (S)-Methylmalonate semialdehyde + CoA + NAD+ <=> Propanoyl-CoA + CO2 + NADH + H+ (R00935, EC 1.2.1.27). Catalysed by malonate-semialdehyde dehydrogenase (acetylating) / methylmalonate-semialdehyde dehydrogenase: 126557736.
  (S)-Methylmalonate semialdehyde <=> Methylmalonate. (S)-Methylmalonate semialdehyde + NAD+ + H2O <=> Methylmalonate + NADH + H+ (R03869, EC 1.2.1.3). Catalysed by aldehyde dehydrogenase (NAD+): Aldh, 126557866, 126565151; aldehyde dehydrogenase family 7 member A1: Aldh7A1.
  (S)-Methylmalonate semialdehyde <=> L-3-Aminoisobutanoate. L-3-Aminoisobutanoate + 2-Oxoglutarate <=> (S)-Methylmalonate semialdehyde + L-Glutamate (R04188, EC 2.6.1.22). Catalysed by 4-aminobutyrate aminotransferase / (S)-3-amino-2-methylpropionate transaminase: Gabat.
  2-Methylpropanoyl-CoA <=> [Dihydrolipoyllysine-residue (2-methylpropanoyl)transferase] S-(2-methylpropanoyl)dihydrolipoyllysine. 2-Methylpropanoyl-CoA + Enzyme N6-(dihydrolipoyl)lysine <=> CoA + [Dihydrolipoyllysine-residue (2-methylpropanoyl)transferase] S-(2-methylpropanoyl)dihydrolipoyllysine (R02662, EC 2.3.1.168). Catalysed by 2-oxoisovalerate dehydrogenase E2 component (dihydrolipoyl transacylase): Dbct.
  (9Z,12Z,15Z)-Octadecatrienoic acid <=> Phosphatidylcholine. Phosphatidylcholine + H2O <=> 1-Acyl-sn-glycero-3-phosphocholine + (9Z,12Z,15Z)-Octadecatrienoic acid (R07859, EC 3.1.1.4). Catalysed by secretory phospholipase A2: 126556331, 126557726, 126562689, GXIVsPLA2 (126568459); calcium-independent phospholipase A2: iPLA2-VIA (126561565).
  Phosphatidylcholine <=> Phosphatidate. Phosphatidylcholine + H2O <=> Phosphatidate + Choline (R01310, EC 3.1.4.4). Catalysed by phospholipase D1/2: Pld (126568771); phospholipase D3/4: 126557298.
  Phosphatidylcholine <=> Phosphatidylserine. Phosphatidylcholine + L-Serine <=> Phosphatidylserine + Choline (R07377). Catalysed by phosphatidylserine synthase 1: l(3)77CDf (126568160).
  Phenylpyruvate <=> 2-Hydroxyphenylacetate. Phenylpyruvate + Oxygen <=> 2-Hydroxyphenylacetate + CO2 (R01372, EC 1.13.11.27). Catalysed by 4-hydroxyphenylpyruvate dioxygenase: 126562453.
  Phenylacetic acid <=> Phenylacetaldehyde. Phenylacetaldehyde + NAD+ + H2O <=> Phenylacetic acid + NADH + H+ (R02536, EC 1.2.1.5). Catalysed by aldehyde dehydrogenase (NAD(P)+): Aldh-III.
  Phenylacetic acid <=> Phenylacetaldehyde. Phenylacetaldehyde + NADP+ + H2O <=> Phenylacetic acid + NADPH + H+ (R02537, EC 1.2.1.5). Catalysed by aldehyde dehydrogenase (NAD(P)+): Aldh-III.
  3-Fumarylpyruvate <=> Fumarate + Pyruvate. 3-Fumarylpyruvate + H2O <=> Fumarate + Pyruvate (R01085, EC 3.7.1.5). Catalysed by acylpyruvate hydrolase: 126558975.
  L-Phenylalanine <=> Phenethylamine. L-Phenylalanine <=> Phenethylamine + CO2 (R00699, EC 4.1.1.28). Catalysed by aromatic-L-amino-acid/L-tryptophan decarboxylase: 126564591.
  L-Phenylalanine <=> L-Tyrosine. Tetrahydrobiopterin + L-Phenylalanine + Oxygen <=> Dihydrobiopterin + L-Tyrosine + H2O (R01795, EC 1.14.16.1). Catalysed by phenylalanine-4-hydroxylase: 126562245.
  L-Tyrosine + 3,4-Dihydroxy-L-phenylalanine <=> Dopaquinone. 3,4-Dihydroxy-L-phenylalanine + L-Tyrosine + Oxygen <=> Dopaquinone + 3,4-Dihydroxy-L-phenylalanine + H2O (R02078, EC 1.14.18.1). Catalysed by tyrosinase: 126557306, 126561772, 126561779.
  4-Hydroxyphenylacetaldehyde <=> 4-Hydroxyphenylacetate. 4-Hydroxyphenylacetaldehyde + NAD+ + H2O <=> 4-Hydroxyphenylacetate + NADH + H+ (R02695, EC 1.2.1.5). Catalysed by aldehyde dehydrogenase (NAD(P)+): Aldh-III.
  4-Hydroxyphenylacetaldehyde <=> 4-Hydroxyphenylacetate. 4-Hydroxyphenylacetaldehyde + NADP+ + H2O <=> 4-Hydroxyphenylacetate + NADPH + H+ (R02697, EC 1.2.1.5). Catalysed by aldehyde dehydrogenase (NAD(P)+): Aldh-III.
  Caffeate <=> Caffeoyl-CoA. ATP + Caffeate + CoA <=> AMP + Diphosphate + Caffeoyl-CoA (R01943, EC 6.2.1.12). Catalysed by 4-coumarate--CoA ligase: 126556819, 126556880, pdgy, 126557646, 126557657, 126557659, 126557680, 126557681, 126560609, 126563915, 126565856.
  Ferulate <=> Feruloyl-CoA. ATP + Ferulate + CoA <=> AMP + Diphosphate + Feruloyl-CoA (R02194, EC 6.2.1.12). Catalysed by 4-coumarate--CoA ligase: 126556819, 126556880, pdgy, 126557646, 126557657, 126557659, 126557680, 126557681, 126560609, 126563915, 126565856.
  Sinapate <=> Sinapoyl-CoA. ATP + Sinapate + CoA <=> AMP + Diphosphate + Sinapoyl-CoA (R02221, EC 6.2.1.12). Catalysed by 4-coumarate--CoA ligase: 126556819, 126556880, pdgy, 126557646, 126557657, 126557659, 126557680, 126557681, 126560609, 126563915, 126565856.
  5-Hydroxyferulic acid <=> 5-Hydroxyferuloyl-CoA. 5-Hydroxyferulic acid + CoA + ATP <=> 5-Hydroxyferuloyl-CoA + AMP + Diphosphate (R06583, EC 6.2.1.12). Catalysed by 4-coumarate--CoA ligase: 126556819, 126556880, pdgy, 126557646, 126557657, 126557659, 126557680, 126557681, 126560609, 126563915, 126565856.
  4-Coumaryl alcohol <=> p-Hydroxyphenyl lignin (R04007, EC 1.11.1.7). Catalysed by peroxidase: 126556308; peroxiredoxin 6: Prx6a (126560986).
  Coniferyl alcohol <=> Guaiacyl lignin (R02596, EC 1.11.1.7). Catalysed by peroxidase: 126556308; peroxiredoxin 6: Prx6a.
  Sinapyl alcohol <=> Syringyl lignin (R03919, EC 1.11.1.7). Catalysed by peroxidase: 126556308; peroxiredoxin 6: Prx6a.
  2,3-Bisphospho-D-glycerate <=> 2-Phospho-D-glycerate. 2,3-Bisphospho-D-glycerate + H2O <=> 2-Phospho-D-glycerate + Orthophosphate (R09532, EC 3.1.3.80). Catalysed by multiple inositol-polyphosphate phosphatase / 2,3-bisphosphoglycerate 3-phosphatase: Mipp2 (126557992), Mipp1 (126562150).
  D-Ribulose 5-phosphate <=> D-Ribulose. ATP + D-Ribulose <=> ADP + D-Ribulose 5-phosphate (R01526, EC 2.7.1.47). Catalysed by D-ribulokinase: 126563609.
  GMP <=> GDP. GDP + H2O <=> GMP + Orthophosphate (R00328, EC 3.6.1.6). Catalysed by ectonucleoside triphosphate diphosphohydrolase 5/6: NTPase (126564645); soluble calcium-activated nucleotidase 1: 126558081.
  Guanosine 3'-diphosphate 5'-triphosphate <=> Guanosine 3',5'-bis(diphosphate). Guanosine 3'-diphosphate 5'-triphosphate + H2O <=> Guanosine 3',5'-bis(diphosphate) + Orthophosphate (R03409, EC 3.6.1.11). Catalysed by exopolyphosphatase: pn (126566731).
  Guanosine 3',5'-bis(diphosphate) <=> GDP. Guanosine 3',5'-bis(diphosphate) + H2O <=> GDP + Diphosphate (R00336, EC 3.1.7.2). Catalysed by guanosine-3',5'-bis(diphosphate) 3'-pyrophosphohydrolase: Mesh1 (126567244).
  GDP <=> GTP. GTP + Pyruvate <=> GDP + Phosphoenolpyruvate (R00430, EC 2.7.1.40). Catalysed by pyruvate kinase: 126557705.
  GTP <=> 3',5'-Cyclic GMP. GTP <=> 3',5'-Cyclic GMP + Diphosphate (R00434, EC 4.6.1.1, 4.6.1.2). Catalysed by adenylate cyclase: ACXD (126561431); guanylate cyclase, other: Gyc88E (126556934), Gyc32E (126565790), 126567755; adenylate cyclase 1: rut (126560653); adenylate cyclase 2: Adcy2 (126568775); adenylate cyclase 3: Ac3 (126563912); adenylate cyclase 8: Adcy8 (126559659); adenylate cyclase 9: Ac13E (126563278); adenylate cyclase 10: 126563797; guanylate cyclase soluble subunit alpha: Gycalpha99B (126556181); guanylate cyclase soluble subunit beta: Gycbeta100B (126568741); guanylate cyclase 2D/E: 126567249; guanylate cyclase 2F: 126556666; atrial natriuretic peptide receptor 1: 126556748, 126563904.
  3',5'-Cyclic GMP <=> GMP. 3',5'-Cyclic GMP + H2O <=> GMP (R01234, EC 3.1.4.17, 3.1.4.35). Catalysed by dual 3',5'-cyclic-AMP and -GMP phosphodiesterase 11: Pde11 (126563982); calcium/calmodulin-dependent 3',5'-cyclic nucleotide phosphodiesterase: Pde1c (126563964); retinal rod rhodopsin-sensitive cGMP 3',5'-cyclic phosphodiesterase subunit delta: PrBP (126556360); high affinity cGMP-specific 3',5'-cyclic phosphodiesterase 9: 126556707; cGMP-specific 3',5'-cyclic phosphodiesterase, invertebrate: 126556818; cGMP-dependent 3',5'-cyclic phosphodiesterase: 126564102.
  Xanthosine 5'-phosphate <=> Xanthosine. Xanthosine 5'-phosphate + H2O <=> Xanthosine + Orthophosphate (R02719, EC 3.1.3.5). Catalysed by 5'-nucleotidase: Nt5b, 126561233; 5'-nucleotidase: 126557451.
  Xanthosine <=> Xanthine. Xanthosine + Orthophosphate <=> Xanthine + alpha-D-Ribose 1-phosphate (R02297, EC 2.4.2.1). Catalysed by purine-nucleoside phosphorylase: 126562530, 126565949.
  1,7-Dimethylxanthine <=> 1,7-Dimethyluric acid. 1,7-Dimethylxanthine + Oxygen + H2O <=> 1,7-Dimethyluric acid + Hydrogen peroxide (R07977, EC 1.17.3.2). Catalysed by xanthine dehydrogenase/oxidase: 126561402, 126561411, 126561412, 126561425, ry, 126563860, 126565956, 126565957.
  dGTP <=> dGMP. dGTP + H2O <=> dGMP + Diphosphate (R01855, EC 3.6.1.-). Catalysed by XTP/dITP diphosphohydrolase: 126565457.
  Deoxyguanosine <=> dGMP. ATP + Deoxyguanosine <=> ADP + dGMP (R01967, EC 2.7.1.145). Catalysed by deoxynucleoside kinase: 126558772.
  Deoxyguanosine <=> dGMP. dGMP + H2O <=> Deoxyguanosine + Orthophosphate (R01968, EC 3.1.3.5, 3.1.3.89). Catalysed by 5'-nucleotidase: Nt5b, 126561233; 5'-deoxynucleotidase: 126565453; 5'-nucleotidase: 126557451.
  Deoxyguanosine <=> Guanine. Deoxyguanosine + Orthophosphate <=> Guanine + 2-Deoxy-D-ribose 1-phosphate (R01969, EC 2.4.2.1). Catalysed by purine-nucleoside phosphorylase: 126562530, 126565949.
  Dihydrofolate <=> Folate. Dihydrofolate + NAD+ <=> Folate + NADH + H+ (R02235, EC 1.5.1.3). Catalysed by dihydrofolate reductase: Dhfr.
  Folate <=> Tetrahydrofolate. Tetrahydrofolate + 2 NAD+ <=> Folate + 2 NADH + 2 H+ (R00937, EC 1.5.1.3). Catalysed by dihydrofolate reductase: Dhfr.
  Tetrahydrofolate <=> 10-Formyltetrahydrofolate. 10-Formyltetrahydrofolate + NADP+ + H2O <=> Tetrahydrofolate + CO2 + NADPH + H+ (R00941, EC 1.5.1.6). Catalysed by formyltetrahydrofolate dehydrogenase: 126560504.
  Folinic acid <=> 5,10-Methenyltetrahydrofolate. ATP + Folinic acid + H+ <=> ADP + Orthophosphate + 5,10-Methenyltetrahydrofolate (R02301, EC 6.3.3.2). Catalysed by 5-formyltetrahydrofolate cyclo-ligase: Mthfs (126563688).
  Tetrahydrofolate <=> 10-Formyltetrahydrofolate. L-Methionyl-tRNA + 10-Formyltetrahydrofolate <=> Tetrahydrofolate + N-Formylmethionyl-tRNA (R03940, EC 2.1.2.9). Catalysed by methionyl-tRNA formyltransferase: 126558656.
  Tetrahydrofolate <=> 5,10-Methenyltetrahydrofolate. 5'-Phosphoribosylglycinamide + 5,10-Methenyltetrahydrofolate + H2O <=> 5'-Phosphoribosyl-N-formylglycinamide + Tetrahydrofolate (R04326, EC 2.1.2.2). Catalysed by phosphoribosylamine--glycine ligase / phosphoribosylglycinamide formyltransferase / phosphoribosylformylglycinamidine cyclo-ligase: Gart.
  Folate <=> Tetrahydrofolate. Tetrahydrofolate + 2 NADP+ <=> Folate + 2 NADPH + 2 H+ (R00940, EC 1.5.1.3). Catalysed by dihydrofolate reductase: Dhfr.
  Dihydrofolate <=> Folate. Dihydrofolate + NADP+ <=> Folate + NADPH + H+ (R02236, EC 1.5.1.3). Catalysed by dihydrofolate reductase: Dhfr.
  Methanethiol <=> Hydrogen sulfide. Methanethiol + Oxygen + H2O <=> Hydrogen sulfide + Formaldehyde + Hydrogen peroxide (R01851, EC 1.8.3.4). Catalysed by methanethiol oxidase: 126567560.
  AMP <=> Adenosine. ATP + Adenosine <=> ADP + AMP (R00185, EC 2.7.1.20). Catalysed by adenosine kinase: Adk3 (126564851), Adk2 (126568326).
  Adenosine <=> Adenine. Adenosine + Orthophosphate <=> Adenine + alpha-D-Ribose 1-phosphate (R01561, EC 2.4.2.1). Catalysed by purine-nucleoside phosphorylase: 126562530, 126565949.
  AMP <=> Adenine. AMP + Diphosphate <=> Adenine + 5-Phospho-alpha-D-ribose 1-diphosphate (R00190, EC 2.4.2.7). Catalysed by adenine phosphoribosyltransferase: Aprt (126563086).
  P1,P4-Bis(5'-adenosyl)tetraphosphate <=> ATP. P1,P4-Bis(5'-adenosyl)tetraphosphate + H2O <=> ATP + AMP (R00184, EC 3.6.1.17). Catalysed by bis(5'-nucleosidyl)-tetraphosphatase: Apf (126560510).
  ATP <=> 3',5'-Cyclic AMP. ATP <=> 3',5'-Cyclic AMP + Diphosphate (R00089, EC 4.6.1.1). Catalysed by adenylate cyclase: ACXD; adenylate cyclase 1: rut; adenylate cyclase 2: Adcy2; adenylate cyclase 3: Ac3; adenylate cyclase 8: Adcy8; adenylate cyclase 9: Ac13E; adenylate cyclase 10: 126563797.
  3',5'-Cyclic AMP <=> AMP. 3',5'-Cyclic AMP + H2O <=> AMP (R00191, EC 3.1.4.17, 3.1.4.53). Catalysed by cAMP-specific phosphodiesterase 4: 126561128, 126567602; dual 3',5'-cyclic-AMP and -GMP phosphodiesterase 11: Pde11; calcium/calmodulin-dependent 3',5'-cyclic nucleotide phosphodiesterase: Pde1c; cGMP-dependent 3',5'-cyclic phosphodiesterase: 126564102; high affinity cAMP-specific and IBMX-insensitive 3',5'-cyclic phosphodiesterase 8: Pde8 (126561535).
  dATP <=> dADP. dATP + Pyruvate <=> dADP + Phosphoenolpyruvate (R01138, EC 2.7.1.40). Catalysed by pyruvate kinase: 126557705.
  dADP <=> dAMP. ATP + dAMP <=> ADP + dADP (R01547, EC 2.7.4.3). Catalysed by adenylate kinase: Ak2, Ak1; adenylate kinase: Ak6.
  dAMP <=> Deoxyadenosine. dAMP + H2O <=> Deoxyadenosine + Orthophosphate (R02088, EC 3.1.3.5, 3.1.3.89). Catalysed by 5'-nucleotidase: Nt5b, 126561233; 5'-deoxynucleotidase: 126565453; 5'-nucleotidase: 126557451.
  Deoxyadenosine <=> Deoxyinosine. Deoxyadenosine + H2O <=> Deoxyinosine + Ammonia (R02556, EC 3.5.4.4). Catalysed by adenosine deaminase CECR1: 126560743, 126562061, 126562124.
  Deoxyadenosine <=> Adenine. Deoxyadenosine + Orthophosphate <=> Adenine + 2-Deoxy-D-ribose 1-phosphate (R02557, EC 2.4.2.1). Catalysed by purine-nucleoside phosphorylase: 126562530, 126565949.
  dAMP <=> Deoxyadenosine. ATP + Deoxyadenosine <=> ADP + dAMP (R02089, EC 2.7.1.145). Catalysed by deoxynucleoside kinase: 126558772.
  Sulfite <=> Sulfate. Sulfite + Oxygen + H2O <=> Sulfate + Hydrogen peroxide (R00533, EC 1.8.3.1). Catalysed by sulfite oxidase: shop (126567471).
  Hydrogen sulfide <=> S-Sulfanylglutathione. Hydrogen sulfide + Glutathione + Quinone <=> S-Sulfanylglutathione + Hydroquinone (R11929, EC 1.8.5.8). Catalysed by eukaryotic sulfide quinone oxidoreductase: Sqor (126558016).
  S-Sulfanylglutathione <=> Sulfite. S-Sulfanylglutathione + Oxygen + H2O <=> Glutathione + Sulfite (R08678, EC 1.13.11.18). Catalysed by sulfur dioxygenase: 126558602.
  1-(5'-Phosphoribosyl)-5-amino-4-imidazolecarboxamide <=> 5-Amino-4-imidazolecarboxyamide. 1-(5'-Phosphoribosyl)-5-amino-4-imidazolecarboxamide + Diphosphate <=> 5-Amino-4-imidazolecarboxyamide + 5-Phospho-alpha-D-ribose 1-diphosphate (R04378, EC 2.4.2.7). Catalysed by adenine phosphoribosyltransferase: Aprt.
  Hypoxanthine <=> Deoxyinosine. Deoxyinosine + Orthophosphate <=> Hypoxanthine + 2-Deoxy-D-ribose 1-phosphate (R02748, EC 2.4.2.1). Catalysed by purine-nucleoside phosphorylase: 126562530, 126565949.
  Dimethylallyl diphosphate <=> tRNA containing 6-isopentenyladenosine. Dimethylallyl diphosphate + tRNA adenine <=> Diphosphate + tRNA containing 6-isopentenyladenosine (R01122, EC 2.5.1.75). Catalysed by tRNA dimethylallyltransferase: 126562625.
  3-Methyl-2-oxobutanoic acid <=> [Dihydrolipoyllysine-residue (2-methylpropanoyl)transferase] S-(2-methylpropanoyl)dihydrolipoyllysine. 3-Methyl-2-oxobutanoic acid + Enzyme N6-(lipoyl)lysine <=> [Dihydrolipoyllysine-residue (2-methylpropanoyl)transferase] S-(2-methylpropanoyl)dihydrolipoyllysine + CO2 (R01701, EC 1.2.4.4). Catalysed by 2-oxoisovalerate dehydrogenase E1 component subunit alpha: BckdhA; 2-oxoisovalerate dehydrogenase E1 component subunit beta: BckdhB.
  2-Oxobutanoate <=> 2-(alpha-Hydroxypropyl)thiamine diphosphate. 2-Oxobutanoate + Thiamin diphosphate <=> 2-(alpha-Hydroxypropyl)thiamine diphosphate + CO2 (R10996, EC 1.2.4.4). Catalysed by 2-oxoisovalerate dehydrogenase E1 component subunit alpha: BckdhA; 2-oxoisovalerate dehydrogenase E1 component subunit beta: BckdhB.
  2-(alpha-Hydroxypropyl)thiamine diphosphate <=> Enzyme N6-(S-propyldihydrolipoyl)lysine. 2-(alpha-Hydroxypropyl)thiamine diphosphate + Enzyme N6-(lipoyl)lysine <=> Enzyme N6-(S-propyldihydrolipoyl)lysine + Thiamin diphosphate (R10997, EC 1.2.4.4). Catalysed by 2-oxoisovalerate dehydrogenase E1 component subunit alpha: BckdhA; 2-oxoisovalerate dehydrogenase E1 component subunit beta: BckdhB.
  (S)-3-Methyl-2-oxopentanoic acid <=> [Dihydrolipoyllysine-residue (2-methylpropanoyl)transferase] S-(2-methylbutanoyl)dihydrolipoyllysine. (S)-3-Methyl-2-oxopentanoic acid + Enzyme N6-(lipoyl)lysine <=> [Dihydrolipoyllysine-residue (2-methylpropanoyl)transferase] S-(2-methylbutanoyl)dihydrolipoyllysine + CO2 (R04225, EC 1.2.4.4). Catalysed by 2-oxoisovalerate dehydrogenase E1 component subunit alpha: BckdhA; 2-oxoisovalerate dehydrogenase E1 component subunit beta: BckdhB.
  (S)-2-Methylbutanoyl-CoA <=> [Dihydrolipoyllysine-residue (2-methylpropanoyl)transferase] S-(2-methylbutanoyl)dihydrolipoyllysine. (S)-2-Methylbutanoyl-CoA + Enzyme N6-(dihydrolipoyl)lysine <=> CoA + [Dihydrolipoyllysine-residue (2-methylpropanoyl)transferase] S-(2-methylbutanoyl)dihydrolipoyllysine (R03174, EC 2.3.1.168). Catalysed by 2-oxoisovalerate dehydrogenase E2 component (dihydrolipoyl transacylase): Dbct.
  D-Fructose <=> D-Fructose 6-phosphate. ATP + D-Fructose <=> ADP + D-Fructose 6-phosphate (R00760, EC 2.7.1.1). Catalysed by hexokinase: Hex-A.
  D-Fructose <=> D-Fructose 1-phosphate. ATP + D-Fructose <=> ADP + D-Fructose 1-phosphate (R00866, EC 2.7.1.3). Catalysed by ketohexokinase: 126560005.
  D-Fructose 1-phosphate <=> Glycerone phosphate. D-Fructose 1-phosphate <=> Glycerone phosphate + D-Glyceraldehyde (R02568, EC 4.1.2.13). Catalysed by fructose-bisphosphate aldolase, class I: Ald1.
  alpha-D-Glucose <=> beta-D-Glucose (R01602, EC 5.1.3.3). Catalysed by aldose 1-epimerase: 126558042.
  beta-D-Glucose <=> beta-D-Glucose 6-phosphate. ATP + beta-D-Glucose <=> ADP + beta-D-Glucose 6-phosphate (R01600, EC 2.7.1.1). Catalysed by hexokinase: Hex-A.
  beta-D-Glucose <=> beta-D-Glucose 6-phosphate. beta-D-Glucose + ADP <=> beta-D-Glucose 6-phosphate + AMP (R09086, EC 2.7.1.147). Catalysed by ADP-dependent glucokinase: 126562109.
  alpha-D-Glucose 6-phosphate <=> alpha-D-Glucose. alpha-D-Glucose 6-phosphate + H2O <=> alpha-D-Glucose + Orthophosphate (R01788, EC 3.1.3.9). Catalysed by glucose-6-phosphatase: G6P (126566009).
  CMP <=> Cytidine. CMP + H2O <=> Cytidine + Orthophosphate (R00511, EC 3.1.3.5, 3.1.3.91). Catalysed by 5'-nucleotidase: Nt5b, 126561233; 5'-nucleotidase: 126557451; 7-methylguanosine nucleotidase: cN-IIIB (126556235).
  Cytidine <=> Uridine. Cytidine + H2O <=> Uridine + Ammonia (R01878, EC 3.5.4.5). Catalysed by cytidine deaminase: 126565548.
  Malonate <=> Malonyl-CoA. ATP + Malonate + CoA <=> AMP + Diphosphate + Malonyl-CoA (R12300, EC 6.2.1.76, 6.2.1.-). Catalysed by malonyl-CoA/methylmalonyl-CoA synthetase: Acsf3.
  Uracil <=> Pseudouridine 5'-phosphate. Uracil + D-Ribose 5-phosphate <=> Pseudouridine 5'-phosphate + H2O (R01055, EC 4.2.1.70). Catalysed by pseudouridylate synthase / pseudouridine kinase: 126557228.
  CMP <=> Cytidine. ATP + Cytidine <=> ADP + CMP (R00513, EC 2.7.1.48). Catalysed by uridine kinase: Uck (126558720), l(2)k01209 (126561945).
  CMP <=> Cytidine. UTP + Cytidine <=> UDP + CMP (R00516). Catalysed by uridine kinase: Uck, l(2)k01209.
  CMP <=> Cytidine. GTP + Cytidine <=> GDP + CMP (R00517, EC 2.7.1.48). Catalysed by uridine kinase: Uck, l(2)k01209.
  CMP <=> Cytidine. dATP + Cytidine <=> dADP + CMP (R01548). Catalysed by uridine kinase: Uck, l(2)k01209.
  CMP <=> Cytidine. dGTP + Cytidine <=> dGDP + CMP (R02091). Catalysed by uridine kinase: Uck, l(2)k01209.
  CMP <=> Cytidine. dCTP + Cytidine <=> dCDP + CMP (R02371). Catalysed by uridine kinase: Uck, l(2)k01209.
  CMP <=> Cytidine. dUTP + Cytidine <=> dUDP + CMP (R02372). Catalysed by uridine kinase: Uck, l(2)k01209.
  CDP <=> CMP. ATP + CMP <=> ADP + CDP (R00512, EC 2.7.4.14). Catalysed by UMP-CMP kinase: Dak1.
  dUDP <=> dUMP. ATP + dUMP <=> ADP + dUDP (R02098, EC 2.7.4.9). Catalysed by dTMP kinase: 126562913.
  dUMP <=> dCMP. dCMP + H2O <=> dUMP + Ammonia (R01663, EC 3.5.4.12). Catalysed by dCMP deaminase: 126565467.
  D-Proline <=> 1-Pyrroline-2-carboxylate. D-Proline + Oxygen <=> 1-Pyrroline-2-carboxylate + Hydrogen peroxide (R02894, EC 1.4.3.3). Catalysed by D-amino-acid oxidase: Daao2, 126558461.
  L-Serine <=> L-Cysteine. L-Serine + Hydrogen sulfide <=> L-Cysteine + H2O (R00891, EC 4.2.1.22). Catalysed by cystathionine beta-synthase: 126557027.
  L-Serine <=> 5,10-Methylenetetrahydromethanopterin. L-Serine + 5,6,7,8-Tetrahydromethanopterin <=> 5,10-Methylenetetrahydromethanopterin + Glycine + H2O (R09099, EC 2.1.2.1). Catalysed by glycine hydroxymethyltransferase: Shmt.
  UDP-N-acetyl-alpha-D-glucosamine <=> Chitin. UDP-N-acetyl-alpha-D-glucosamine + Chitin <=> UDP + Chitin (R02335, EC 2.4.1.16). Catalysed by chitin synthase: 126556680, kkv (126556682).
  Chitin <=> N-Acetyl-D-glucosamine. Chitin + H2O <=> N-Acetyl-D-glucosamine + Chitin (R01206, EC 3.2.1.14). Catalysed by chitinase: 126558962, 126560545, 126560838, 126560941, Cht7 (126561531), 126562179, 126562428, Cht11 (126563635), 126563747, Cht2 (126565960), 126566004, 126567149, 126567150, 126567165, 126567166, 126567167, 126567169.
  Chitin <=> Chitobiose. Chitin + H2O <=> Chitobiose + Chitin (R02334, EC 3.2.1.14). Catalysed by chitinase: 126558962, 126560545, 126560838, 126560941, Cht7, 126562179, 126562428, Cht11, 126563747, Cht2, 126566004, 126567149, 126567150, 126567165, 126567166, 126567167, 126567169.
  Chitobiose <=> N-Acetyl-D-glucosamine. Chitobiose + H2O <=> 2 N-Acetyl-D-glucosamine (R00022, EC 3.2.1.52). Catalysed by hexosaminidase: Hexo1, 126564447, Hexo2.
  Uroporphyrinogen I <=> Coproporphyrinogen I. Uroporphyrinogen I <=> Coproporphyrinogen I + 4 CO2 (R04972, EC 4.1.1.37). Catalysed by uroporphyrinogen decarboxylase: Urod.
  Heme <=> Biliverdin. Heme + 3 [Reduced NADPH---hemoprotein reductase] + 3 Oxygen <=> Biliverdin + CO + Fe2+ + 3 [Oxidized NADPH---hemoprotein reductase] + 3 H2O (R00311, EC 1.14.14.18). Catalysed by heme oxygenase 2: Ho (126558885).
  Heme <=> Cytochrome c. Cytochrome c <=> Apocytochrome c + Heme (R02480, EC 4.4.1.17). Catalysed by cytochrome c heme-lyase: Cchl (126558749).
  Heme <=> Heme O. Heme + H2O + trans,trans-Farnesyl diphosphate <=> Heme O + Diphosphate (R07411, EC 2.5.1.141). Catalysed by heme o synthase: Cox10 (126564550).
  Heme O <=> Heme A. Heme O + H2O + 2 Acceptor <=> Heme A + 2 Reduced acceptor (R07412, EC 1.17.99.9). Catalysed by heme a synthase: 126558077.
  L-Proline <=> Hydroxyproline. L-Proline + 2-Oxoglutarate + Oxygen <=> Hydroxyproline + Succinate + CO2 (R01252, EC 1.14.11.2). Catalysed by prolyl 4-hydroxylase: 126557716, 126560092, 126562162.
  Hydroxyproline <=> L-1-Pyrroline-3-hydroxy-5-carboxylate. Hydroxyproline + NAD+ <=> L-1-Pyrroline-3-hydroxy-5-carboxylate + NADH + H+ (R03291, EC 1.5.1.2). Catalysed by pyrroline-5-carboxylate reductase: P5cr, P5cr-2.
  Hydroxyproline <=> L-1-Pyrroline-3-hydroxy-5-carboxylate. Hydroxyproline + NADP+ <=> L-1-Pyrroline-3-hydroxy-5-carboxylate + NADPH + H+ (R03293, EC 1.5.1.2). Catalysed by pyrroline-5-carboxylate reductase: P5cr, P5cr-2.
  alpha-D-Ribose 1-phosphate <=> D-Ribose 5-phosphate (R01057, EC 5.4.2.2). Catalysed by phosphoglucomutase: Pgm1.
  UMP <=> Uridine. UMP + H2O <=> Uridine + Orthophosphate (R00963, EC 3.1.3.5). Catalysed by 5'-nucleotidase: Nt5b, 126561233; 5'-nucleotidase: 126557451.
  UMP <=> Uridine. UTP + Uridine <=> UDP + UMP (R00967). Catalysed by uridine kinase: Uck, l(2)k01209.
  UMP <=> Uridine. GTP + Uridine <=> GDP + UMP (R00968, EC 2.7.1.48). Catalysed by uridine kinase: Uck, l(2)k01209.
  UMP <=> Uridine. ITP + Uridine <=> IDP + UMP (R00970). Catalysed by uridine kinase: Uck, l(2)k01209.
  UMP <=> Uridine. dGTP + Uridine <=> dGDP + UMP (R01880). Catalysed by uridine kinase: Uck, l(2)k01209.
  UMP <=> Uridine. dTTP + Uridine <=> dTDP + UMP (R02097). Catalysed by uridine kinase: Uck, l(2)k01209.
  UMP <=> Uridine. dCTP + Uridine <=> dCDP + UMP (R02327). Catalysed by uridine kinase: Uck, l(2)k01209.
  UMP <=> Uridine. dUTP + Uridine <=> dUDP + UMP (R02332). Catalysed by uridine kinase: Uck, l(2)k01209.
  Riboflavin <=> FMN. FMN + H2O <=> Riboflavin + Orthophosphate (R00548, EC 3.1.3.2). Catalysed by low molecular weight phosphotyrosine protein phosphatase: 126559280, 126560470; lysosomal acid phosphatase: Acph-1 (126558021), 126558254.
  Thiamin diphosphate <=> Thiamin monophosphate. Thiamin diphosphate + H2O <=> Thiamin monophosphate + Orthophosphate (R00615, EC 3.6.1.15). Catalysed by nucleoside-triphosphatase: 126560917.
  Thiamin diphosphate <=> Thiamin triphosphate. Thiamin diphosphate + ADP <=> Thiamin triphosphate + AMP (R11319, EC 2.7.4.3). Catalysed by adenylate kinase: Ak2, Ak1.

This pathway is Metabolic pathways - Anopheles maculipalpis.
KEGG pathway amap01100
